Glycine, serine and threonine metabolism in an organism or community that the file does not name
Subsystem of Tepidimicrobiaceae_MAG_08_testmultiplegenomes (TheMEMOLab/SalmonMicrobialGenomeAtlas_SMGA), a genome-scale metabolic model of an organism or community that the file does not name. It holds 16 reactions and 18 genes.
The model file names no subsystems; reactions are grouped by the subsystem or pathway that their identifiers have in BiGG, VMH, KEGG or MetaCyc, so a group may be only a fragment of its pathway.

1. D serine ammonia lyase (R_rxn00166), EC 4.3.1.18
   D-Serine → Ammonium + Pyruvate  (cytosol)
   Genes: Tepidimicrobiaceae_MAG_08__testmultiplegenomes.RAST.CDS.1888

2. ATP L aspartate 4 phosphotransferase (R_rxn00337), EC 2.7.2.4
   ATP + L-Aspartate ⇌ ADP + 4-Phospho-L-aspartate  (cytosol)
   Genes: Tepidimicrobiaceae_MAG_08__testmultiplegenomes.RAST.CDS.1381

3. L Aspartate 4 semialdehyde NADP plus oxidoreductase phosphorylating (R_rxn01643), EC 1.2.1.11
   H+ + 4-Phospho-L-aspartate + NADPH → Phosphate + NADP+ + L-Aspartate 4-semialdehyde  (cytosol)
   Genes: Tepidimicrobiaceae_MAG_08__testmultiplegenomes.RAST.CDS.1380

4. L Homoserine NAD plus oxidoreductase (R_rxn01301), EC 1.1.1.3
   NAD+ + L-Homoserine ⇌ H+ + NADH + L-Aspartate 4-semialdehyde  (cytosol)
   Genes: Tepidimicrobiaceae_MAG_08__testmultiplegenomes.RAST.CDS.738

5. L homoserine NADP plus oxidoreductase (R_rxn01302), EC 1.1.1.3
   NADP+ + L-Homoserine ⇌ H+ + NADPH + L-Aspartate 4-semialdehyde  (cytosol)
   Genes: Tepidimicrobiaceae_MAG_08__testmultiplegenomes.RAST.CDS.738

6. L threonine acetaldehyde lyase glycine forming (R_rxn00541), EC 4.1.2.5
   L-Threonine ⇌ Glycine + Acetaldehyde  (cytosol)
   Genes: Tepidimicrobiaceae_MAG_08__testmultiplegenomes.RAST.CDS.775

7. L Allothreonine acetaldehyde lyase (R_rxn04142), EC 4.1.2.48, 4.1.2.49, 4.1.2.5
   L-Allo-threonine ⇌ Glycine + Acetaldehyde  (cytosol)
   Genes: Tepidimicrobiaceae_MAG_08__testmultiplegenomes.RAST.CDS.775

8. Acetyl CoA glycine C acetyltransferase (R_rxn00274), EC 2.3.1.29
   Acetyl-CoA + Glycine → CoA + L-2-Amino-3-oxobutanoate  (cytosol)
   Genes: Tepidimicrobiaceae_MAG_08__testmultiplegenomes.RAST.CDS.1774

9. L threonine NAD plus oxidoreductase (R_rxn01068), EC 1.1.1.103
   NAD+ + L-Threonine ⇌ H+ + NADH + L-2-Amino-3-oxobutanoate  (cytosol)
   Genes: Tepidimicrobiaceae_MAG_08__testmultiplegenomes.RAST.CDS.1312

10. succinyl CoA glycine C succinyltransferase decarboxylating (R_rxn00599), EC 2.3.1.37
   H+ + Glycine + Succinyl-CoA → 5-Amino-4-oxopentanoate + CoA + CO2  (cytosol)
   Genes: unknown gene

11. 5 10 Methylenetetrahydrofolate glycine hydroxymethyltransferase (R_rxn00692), EC 2.1.2.1
   H2O + Glycine + 5,10-Methylenetetrahydrofolate ⇌ L-Serine + 5,6,7,8-Tetrahydrofolate  (cytosol)
   Genes: Tepidimicrobiaceae_MAG_08__testmultiplegenomes.RAST.CDS.1405

12. L serine ammonia lyase (R_rxn00165), EC 4.2.1.13, 4.3.1.17, 4.3.1.19
   L-Serine → Ammonium + Pyruvate  (cytosol)
   Genes: Tepidimicrobiaceae_MAG_08__testmultiplegenomes.RAST.CDS.1913 and Tepidimicrobiaceae_MAG_08__testmultiplegenomes.RAST.CDS.1914

13. S aminomethyldihydrolipoylprotein 6S tetrahydrofolate aminomethyltransferase ammonia forming (R_rxn06600), EC 2.1.2.10
   5,6,7,8-Tetrahydrofolate + S Aminomethyldihydrolipoylprotein → Ammonium + 5,10-Methylenetetrahydrofolate + Dihydrolipolprotein  (cytosol)
   Genes: Tepidimicrobiaceae_MAG_08__testmultiplegenomes.RAST.CDS.389 and Tepidimicrobiaceae_MAG_08__testmultiplegenomes.RAST.CDS.388

14. dihydrolipoylprotein NAD plus oxidoreductase (R_rxn06493), EC 1.8.1.4
   NAD+ + Dihydrolipolprotein ⇌ H+ + NADH + Lipoylprotein  (cytosol)
   Genes: Tepidimicrobiaceae_MAG_08__testmultiplegenomes.RAST.CDS.864

15. glycine lipoylprotein oxidoreductase decarboxylating and acceptor aminomethylating (R_rxn06377), EC 1.4.4.2
   H+ + Glycine + Lipoylprotein → CO2 + S Aminomethyldihydrolipoylprotein  (cytosol)
   Genes: Tepidimicrobiaceae_MAG_08__testmultiplegenomes.RAST.CDS.863 or (Tepidimicrobiaceae_MAG_08__testmultiplegenomes.RAST.CDS.390 or Tepidimicrobiaceae_MAG_08__testmultiplegenomes.RAST.CDS.862)

16. 3 Phospho D glycerate NAD plus 2 oxidoreductase (R_rxn01101), EC 1.1.1.95
   NAD+ + 3-Phospho-D-glycerate ⇌ H+ + NADH + 3-Phosphohydroxypyruvate  (cytosol)
   Genes: Tepidimicrobiaceae_MAG_08__testmultiplegenomes.RAST.CDS.522 or Tepidimicrobiaceae_MAG_08__testmultiplegenomes.RAST.CDS.1921

Genes: Tepidimicrobiaceae_MAG_08__testmultiplegenomes.RAST.CDS.1913, Tepidimicrobiaceae_MAG_08__testmultiplegenomes.RAST.CDS.1914, Tepidimicrobiaceae_MAG_08__testmultiplegenomes.RAST.CDS.1888, Tepidimicrobiaceae_MAG_08__testmultiplegenomes.RAST.CDS.1774, Tepidimicrobiaceae_MAG_08__testmultiplegenomes.RAST.CDS.1381, Tepidimicrobiaceae_MAG_08__testmultiplegenomes.RAST.CDS.775, Tepidimicrobiaceae_MAG_08__testmultiplegenomes.RAST.CDS.1405, Tepidimicrobiaceae_MAG_08__testmultiplegenomes.RAST.CDS.1312, Tepidimicrobiaceae_MAG_08__testmultiplegenomes.RAST.CDS.522, Tepidimicrobiaceae_MAG_08__testmultiplegenomes.RAST.CDS.1921, Tepidimicrobiaceae_MAG_08__testmultiplegenomes.RAST.CDS.738, Tepidimicrobiaceae_MAG_08__testmultiplegenomes.RAST.CDS.1380, Tepidimicrobiaceae_MAG_08__testmultiplegenomes.RAST.CDS.863, Tepidimicrobiaceae_MAG_08__testmultiplegenomes.RAST.CDS.390, Tepidimicrobiaceae_MAG_08__testmultiplegenomes.RAST.CDS.862, Tepidimicrobiaceae_MAG_08__testmultiplegenomes.RAST.CDS.864, Tepidimicrobiaceae_MAG_08__testmultiplegenomes.RAST.CDS.389, Tepidimicrobiaceae_MAG_08__testmultiplegenomes.RAST.CDS.388